Sphingolipid metabolism in an organism or community that the file does not name
Subsystem of Salmonella_SEED_model (Waschina/gapseqEval), a genome-scale metabolic model of an organism or community that the file does not name. It holds 4 reactions and 3 genes.
The model file names no subsystems; reactions are grouped by the subsystem or pathway that their identifiers have in BiGG, VMH, KEGG or MetaCyc, so a group may be only a fragment of its pathway.

1. beta-D-Galactosyl-1,4-beta-D-glucosylceramide galactohydrolase (rxn11567_c0), EC 3.2.1.23
   H2O + LacCer <=> Galactose + Glucocerebroside  (cytosol_0)
   Genes: 6666666.524383.peg.351

2. beta-D-Galactosyl-1,4-beta-D-glucosylceramide galactohydrolase (rxn02409_c0), EC 3.2.1.23
   H2O + LacCer <=> beta D-Galactose + Glucocerebroside  (cytosol_0)
   Genes: 6666666.524383.peg.351

3. ceramide:phosphatidylcholine cholinephosphotransferase (rxn14381_c0), EC 2.7.8.27
   Ceramide + Lecithin <=> Sphingomyelin + 1,2-Diacyl-sn-glycerol  (cytosol_0)
   Genes: 6666666.524383.peg.2332

4. Sphingomyelin cholinephosphohydrolase (rxn01844_c0), EC 3.1.4.12
   H2O + Sphingomyelin <=> H+ + Ceramide + Phosphocholine  (cytosol_0)
   Genes: 6666666.524383.peg.4321

Genes: 6666666.524383.peg.351, 6666666.524383.peg.2332, 6666666.524383.peg.4321